Nucleotide sugar metabolism in Clostridioides difficile CD196
Subsystem of CD196HemeSink (qBioTurin/EpiCell_CDifficile), a genome-scale metabolic model of Clostridioides difficile CD196. It holds 3 reactions and 3 genes.

1. glucose-1-phosphate thymidylyltransferase (G1PTT), EC 2.7.7.24
   proton + dTTP + D-Glucose 1-phosphate -> Diphosphate + dTDP-glucose(2-)  (cytosol)
   Genes: 645462.11.peg.242

2. dTDPglucose 4,6-dehydratase (TDPGDH), EC 4.2.1.46
   dTDP-glucose(2-) -> Water + dTDP-4-dehydro-6-deoxy-alpha-D-glucose(2-)  (cytosol)
   Genes: 645462.11.peg.244

3. dTDP-4-dehydrorhamnose 3,5-epimerase (TDPDRE), EC 5.1.3.13
   dTDP-4-dehydro-6-deoxy-alpha-D-glucose(2-) -> dTDP-4-dehydro-6-deoxy-L-mannose(2-)  (cytosol)
   Genes: 645462.11.peg.243

Genes: 645462.11.peg.242, 645462.11.peg.243, 645462.11.peg.244